1896975.0 (lanl/friendlyNets): Porphyrin and chlorophyll metabolism
Organism: Bacteroides sp. CAG:1060_57_27
15 reactions and 3 genes.
The model file names no subsystems; reactions are grouped by the subsystem or pathway that their identifiers have in BiGG, VMH, KEGG or MetaCyc, so a group may be only a fragment of its pathway.

1. L-Glutamate:tRNA(Glu) ligase (AMP-forming) (rxn06937_c0), EC 6.1.1.17, 6.1.1.24
   tRNA-Glu + ATP + L-Glutamate -> L-Glutamyl-tRNA-Glu + PPi + AMP + H+  (cytosol)
   Genes: OKZ02820.1

2. hydrogenobyrinic-acid-a,c-diamide:cobalt cobalt-ligase (ADP-forming) (rxn03542_c0), EC 6.6.1.2
   Co2+ + Hydrogenobyrinate diamide + H2O + ATP -> Cob(II)yrinate diamide + ADP + Phosphate + 2 H+  (cytosol)
   Genes: OKZ02307.1

3. 5-aminolevulinate hydro-lyase (adding 5-aminolevulinate and cyclizing; porphobilinogen-forming) (rxn00029_c0), EC 4.2.1.24
   2 5-Aminolevulinate -> 2 H2O + H+ + Porphobilinogen  (cytosol)

4. porphobilinogen:(4-[2-carboxyethyl]-3-[carboxymethyl]pyrrol-2-yl)methyltransferase (hydrolysing) (rxn00060_c0), EC 2.5.1.61, 4.3.1.8
   4 Porphobilinogen + H2O -> 4 NH3 + Hydroxymethylbilane  (cytosol)

5. Hydroxymethylbilane hydro-lyase(cyclizing) (rxn02264_c0), EC 4.2.1.75
   Hydroxymethylbilane <-> UroporphyrinogenIII + H2O  (cytosol)
   Genes: OKZ04242.1

6. S-Adenosyl-L-methionine:uroporphyrin-III C-methyltransferase (rxn02287_c0), EC 2.1.1.107
   2 S-Adenosyl-L-methionine + UroporphyrinogenIII -> 2 S-Adenosyl-homocysteine + H+ + Precorrin 2  (cytosol)

7. S-Adenosyl-L-methionine:uroporphyrin-III C-methyltransferase (rxn02774_c0), EC 1.3.1.76
   Precorrin 2 + NAD -> Sirohydrochlorin + NADH + 2 H+  (cytosol)

8. S-Adenosyl-L-methionine:uroporphyrin-III C-methyltransferase (rxn02056_c0), EC 4.99.1.4
   Sirohydrochlorin + Fe2+ -> 2 H+ + Siroheme  (cytosol)

9. ATP:cobinamide Cobeta-adenosyltransferase (rxn05029_c0), EC 2.5.1.17
   ATP + H+ + Cobinamide -> Triphosphate + Adenosyl cobinamide  (cytosol)

10. Adenosyl cobinamide kinase (rxn03536_c0), EC 2.7.1.156
   Adenosyl cobinamide + ATP -> Adenosyl cobinamide phosphate + ADP + H+  (cytosol)

11. Adenosyl cobinamide phosphate guanyltransferase (rxn03537_c0), EC 2.7.7.62
   GTP + Adenosyl cobinamide phosphate -> Adenosylcobinamide-GDP + PPi + H+  (cytosol)

12. Adenosylcobalamin 5'-phosphate synthase (rxn03538_c0), EC 2.7.8.26
   alpha-Ribazole + Adenosylcobinamide-GDP -> H+ + GMP + Calomide  (cytosol)

13. Nicotinate-nucleotide:dimethylbenzimidazole phospho-D-ribosyltransferase (rxn02897_c0), EC 2.4.2.21
   Nicotinate ribonucleotide + Dimethylbenzimidazole -> H+ + Niacin + alpha-Ribazole 5'-phosphate  (cytosol)

14. alpha-ribazole 5-phosphate phosphatase (rxn03150_c0), EC 3.1.3.73
   alpha-Ribazole 5'-phosphate + H2O -> alpha-Ribazole + Phosphate  (cytosol)

15. 7(1)-hydroxychlorophyll-a:NADP+ oxidoreductase (rxn15940_c0), EC 1.1.1.294
   7(1)-Hydroxychlorophyll a + NADP -> Chlorophyll b + NADPH + H+  (cytosol)